# Pantothenate and CoA biosynthesis - Bifidobacterium longum subsp. infantis 157F
KEGG pathway blf00770
Organism: Bifidobacterium longum subsp. infantis 157F (Prokaryotes > Bacteria > Actinomycetota > Bifidobacterium)
Projected from a reference pathway through KEGG orthologs, so not all of it need apply to this organism.
Class: Metabolism > Metabolism of cofactors and vitamins

Coenzyme A biosynthesis, pantothenate => CoA (module M00120, partly present):
(1) Pantothenate => D-4'-Phosphopantothenate. ATP + Pantothenate <=> ADP + D-4'-Phosphopantothenate (R03018, EC 2.7.1.33). Catalysed by type III pantothenate kinase: BLIF_0466.
(2) D-4'-Phosphopantothenate => (R)-4'-Phosphopantothenoyl-L-cysteine. Reaction R04230 or R04231. No gene is listed for this step.
(3) (R)-4'-Phosphopantothenoyl-L-cysteine => Pantetheine 4'-phosphate. Reaction R03269. No gene is listed for this step.
(4) Pantetheine 4'-phosphate <=> Dephospho-CoA. ATP + Pantetheine 4'-phosphate <=> Diphosphate + Dephospho-CoA (R03035, EC 2.7.7.3). Catalysed by pantetheine-phosphate adenylyltransferase: BLIF_0313.
(5) Dephospho-CoA => CoA. ATP + Dephospho-CoA <=> ADP + CoA (R00130, EC 2.7.1.24). Catalysed by dephospho-CoA kinase: BLIF_0645.

Further reactions:
- L-Valine <=> 3-Methyl-2-oxobutanoic acid. L-Valine + 2-Oxoglutarate <=> 3-Methyl-2-oxobutanoic acid + L-Glutamate (R01214, EC 2.6.1.42). Catalysed by branched-chain amino acid aminotransferase: BLIF_0803.
- 3-Aminopropanal => beta-Alanine. 3-Aminopropanal + NAD+ + H2O <=> beta-Alanine + NADH + H+ (R00904, EC 1.2.1.3). Catalysed by aldehyde dehydrogenase (NAD+): BLIF_0505.
- CoA + Apo-[acyl-carrier protein] => Acyl-carrier protein + Adenosine 3',5'-bisphosphate. CoA + Apo-[acyl-carrier protein] <=> Adenosine 3',5'-bisphosphate + Acyl-carrier protein (R01625, EC 2.7.8.7). Catalysed by holo-[acyl-carrier protein] synthase: BLIF_1802.
- Pyruvate => (S)-2-Acetolactate. (S)-2-Acetolactate + CO2 <=> 2 Pyruvate (R00226, EC 2.2.1.6). Catalysed by acetolactate synthase I/II/III large subunit: BLIF_0308; acetolactate synthase I/III small subunit: BLIF_0307.
- (S)-2-Acetolactate => (R)-2,3-Dihydroxy-3-methylbutanoate. (R)-2,3-Dihydroxy-3-methylbutanoate + NADP+ <=> (S)-2-Acetolactate + NADPH + H+ (R04439, EC 1.1.1.86). Catalysed by ketol-acid reductoisomerase: BLIF_0100, BLIF_0101.
- (R)-2,3-Dihydroxy-3-methylbutanoate => 3-Methyl-2-oxobutanoic acid. (R)-2,3-Dihydroxy-3-methylbutanoate <=> 3-Methyl-2-oxobutanoic acid + H2O (R04441, EC 4.2.1.9). Catalysed by dihydroxy-acid dehydratase: BLIF_1520.
- Pantetheine => Pantetheine 4'-phosphate. ATP + Pantetheine <=> ADP + Pantetheine 4'-phosphate (R02971, EC 2.7.1.33). Catalysed by type III pantothenate kinase: BLIF_0466.
- N-((R)-Pantothenoyl)-L-cysteine => (R)-4'-Phosphopantothenoyl-L-cysteine. ATP + N-((R)-Pantothenoyl)-L-cysteine <=> ADP + (R)-4'-Phosphopantothenoyl-L-cysteine (R04391, EC 2.7.1.33). Catalysed by type III pantothenate kinase: BLIF_0466.

Modules complete in this genome:
- Valine/isoleucine biosynthesis, pyruvate => valine / 2-oxobutanoate => isoleucine (M00019)
